Vitamin B6 metabolism in Lactiplantibacillus plantarum
Subsystem of Lactobacillus plantarum strain RI-189 (Tjmoutinho/Lactobacillus), a genome-scale metabolic model of Lactiplantibacillus plantarum. It holds 7 reactions and 4 genes.
The model file names no subsystems; reactions are grouped by the subsystem or pathway that their identifiers have in BiGG, VMH, KEGG or MetaCyc, so a group may be only a fragment of its pathway.

1. D-erythrose 4-phosphate:NAD+ oxidoreductase (rxn01331_c), EC 1.2.1.72
   H2O + NAD + D-Erythrose4-phosphate → NADH + 2 H+ + 4-Phosphoerythronate  (cytosol)
   Genes: 1590_._362_._peg_._453

2. ATP:pyridoxal 5'-phosphotransferase (rxn00124_c), EC 2.7.1.35
   ATP + Pyridoxal ⇌ ADP + Pyridoxal phosphate + H+  (cytosol)
   Genes: 1590_._362_._peg_._775

3. O-Phospho-4-hydroxy-L-threonine phospho-lyase (adding water) (rxn03446_c), EC 4.2.3.1
   H2O + 4-(Phosphonooxy)-threonine → Phosphate + 4-Hydroxy-L-threonine  (cytosol)
   Genes: 1590_._362_._peg_._1467

4. ATP:pyridoxine 5'-phosphotransferase (rxn01396_c), EC 2.7.1.-, 2.7.1.35
   ATP + Pyridoxol ⇌ ADP + H+ + Pyridoxine phosphate  (cytosol)
   Genes: 1590_._362_._peg_._775

5. ATP:pyridoxal 5'-phosphotransferase (rxn01807_c), EC 2.7.1.35
   ATP + PM ⇌ ADP + H+ + Pyridoxamine phosphate  (cytosol)
   Genes: 1590_._362_._peg_._775

6. O-Phospho-4-hydroxy-L-threonine:2-oxoglutarate aminotransferase (rxn03445_c), EC 2.6.1.52
   2-Oxoglutarate + 4-(Phosphonooxy)-threonine ⇌ L-Glutamate + 2-Oxo-3-hydroxy-4-phosphobutanoate  (cytosol)
   Genes: 1590_._362_._peg_._326

7. Pyridoxal 5-phosphate synthase (rxn05144_c)
   L-Glutamine + Glyceraldehyde3-phosphate + D-Ribulose5-phosphate → 3 H2O + Phosphate + Pyridoxal phosphate + L-Glutamate + H+  (cytosol)

Genes: 1590_._362_._peg_._453, 1590_._362_._peg_._775, 1590_._362_._peg_._1467, 1590_._362_._peg_._326